consensus_com (YunliEricHsieh/IMIC), a genome-scale metabolic model of an organism or community that the file does not name: subsystems with one or two reactions
The model file names no subsystems; reactions are grouped by the subsystem or pathway that their identifiers have in BiGG, VMH, KEGG or MetaCyc, so a group may be only a fragment of its pathway.

ectoine biosynthesis
- 4 H+ + (3S)-3-Hydroxyadipyl-CoA + Nicotinamide adenine dinucleotide -> Nicotinamide adenine dinucleotide - reduced + 3-Oxoadipyl-CoA in the cytosol_14. (S)-3-hydroxyacyl-CoA:NAD+ oxidoreductase; (S)-3-hydroxyacyl-CoA:NAD+ oxidoreductase_c, encoded by HLX43_11275 and HLX43_06495.